One subsystem of Model Exported from COBRA Toolbox (emilpaulitz/PCM), a genome-scale metabolic model of an organism or community that the file does not name: 4 reactions and 2 genes.

1. L-Aspartate:2-oxoglutarate aminotransferase, EC 2.6.1.1
   alpha-Ketoglutarate, 2-Oxoglutarate + Aspartate + 0.0205236 prot_G00526 -> Glutamate + Oxaloacetate  (chloroplast)
   Genes: ATYo_0_2G21800

2. L-Aspartate:2-oxoglutarate aminotransferase (reversible), EC 2.6.1.1
   Glutamate + Oxaloacetate + 0.0205236 prot_G00526 -> alpha-Ketoglutarate, 2-Oxoglutarate + Aspartate  (chloroplast)
   Genes: ATYo_0_2G21800

3. L-Aspartate:2-oxoglutarate aminotransferase, EC 2.6.1.1
   alpha-Ketoglutarate, 2-Oxoglutarate + Aspartate + 0.0206248 prot_G01093 -> Glutamate + Oxaloacetate  (chloroplast)
   Genes: ATYo_0_4G39360

4. L-Aspartate:2-oxoglutarate aminotransferase (reversible), EC 2.6.1.1
   Glutamate + Oxaloacetate + 0.0206248 prot_G01093 -> alpha-Ketoglutarate, 2-Oxoglutarate + Aspartate  (chloroplast)
   Genes: ATYo_0_4G39360

Subsystem: MetaCyc:L-aspartate biosynthesis